AGORA2 Mycobacterium abscessus 3A 0731: Drug metabolism
Organism: Mycobacterium abscessus 3A 0731
5 reactions and 3 genes.
Reactions are grouped by the subsystem they have in other AGORA2 strains.

1. Glycerone Phosphate Phosphohydrolase (Fostamatinib) (ALKP_R788e)
   O2 [extracellular] + R788 (Fostamatinib) [extracellular] -> CO2 [extracellular] + H+ [cytoplasm] + phosphate [cytoplasm] + R406 [extracellular]
   Genes: 1001718.3.5401.peg

2. Chloramphenicol Microbiota nitroreduction (CAP_NR)
   Chloramphenicol + H+ + NADPH <-> H2O + NADP+ + Nitrosochloramphenicol  (cytoplasm)
   Genes: 1001718.3.3548.peg

3. Clonazepam Microbiota nitroreduction (CZP_NR)
   Clonazepam + 3 H+ + 3 NADPH <-> 7-Aminoclonazepam + 2 H2O + 3 NADP+  (cytoplasm)
   Genes: 1001718.3.3548.peg

4. Cytidine Deaminase (Gemcitabine) (DFDCYTDD)
   Gemcitabine + H2O + H+ -> 2,2-Difluorodeoxyuridine + Ammonium  (cytoplasm)
   Genes: 1001718.3.3919.peg

5. Nitrazepam Microbiota nitroreduction (NZP_NR)
   3 H+ + 3 NADPH + Nitrazepam, Benzalin, Neozepam <-> 7-Amino Nitrozepam + 2 H2O + 3 NADP+  (cytoplasm)
   Genes: 1001718.3.3548.peg

Genes: 1001718.3.5401.peg, 1001718.3.3548.peg, 1001718.3.3919.peg